Cardiolipin Biosynthesis CL(16:0/18:2(9Z,11Z)/i-22:0/i-22:0) (SMP0206488)

Organism: Homo sapiens
Category: Metabolite Pathway / Metabolic

Summary:
Cardiolipin (CL) is an important component of the inner mitochondrial membrane where it constitutes about 20% of the total lipid composition. It is essential for the optimal function of numerous enzymes that are involved in mitochondrial energy metabolism (Wikipedia). Cardiolipin biosynthesis occurs mainly in the mitochondria, but there also exists an alternative synthesis route for CDP-diacylglycerol that takes place in the endoplasmic reticulum. This second route may supplement this pathway. All membrane-localized enzymes are coloured dark green in the image. First, dihydroxyacetone phosphate (or glycerone phosphate) from glycolysis is used by the cytosolic enzyme glycerol-3-phosphate dehydrogenase [NAD(+)] to synthesize sn-glycerol 3-phosphate. Second, the mitochondrial outer membrane enzyme glycerol-3-phosphate acyltransferase esterifies an acyl-group to the sn-1 position of sn-glycerol 3-phosphate to form 1-acyl-sn-glycerol 3-phosphate (lysophosphatidic acid or LPA). Third, the enzyme 1-acyl-sn-glycerol-3-phosphate acyltransferase converts LPA into phosphatidic acid (PA or 1,2-diacyl-sn-glycerol 3-phosphate) by esterifying an acyl-group to the sn-2 position of the glycerol backbone. PA is then transferred to the inner mitochondrial membrane to continue cardiolipin synthesis. Fourth, magnesium-dependent phosphatidate cytidylyltransferase catalyzes the conversion of PA into CDP-diacylglycerol. Fifth, CDP-diacylglycerol--glycerol-3-phosphate 3-phosphatidyltransferase synthesizes phosphatidylglycerophosphate (PGP). Sixth, phosphatidylglycerophosphatase and protein-tyrosine phosphatase dephosphorylates PGP to form phosphatidylglycerol (PG). Last, cardiolipin synthase catalyzes the synthesis of cardiolipin by transferring a phosphatidyl group from a second CDP-diacylglycerol to PG. It requires a divalent metal cation cofactor.

Reactions among these elements:
1. Dihydroxyacetone phosphate + NADH => Glycerol 3-phosphate + NAD; catalysed by Glycerol-3-phosphate dehydrogenase [NAD(+)], cytoplasmic (GPD1)

Proteins:
Glycerol-3-phosphate dehydrogenase [NAD(+)], cytoplasmic (GPD1, P21695); 1-Acyl-sn-glycerol-3-phosphate acyltransferase epsilon (AGPAT5, Q9NUQ2); Phosphatidate cytidylyltransferase 2 (CDS2, O95674); CDP-diacylglycerol--glycerol-3-phosphate 3-phosphatidyltransferase, mitochondrial (PGS1, Q32NB8); Phosphatidylglycerophosphatase and protein-tyrosine phosphatase 1 (PTPMT1, Q8WUK0); Cardiolipin synthase (CRLS1, Q9UJA2); Glycerol-3-phosphate acyltransferase

Genes in the diagram:
GPAM

Metabolites:
(9Z,11Z)-Octadecadienoyl-CoA; CDP-DG(i-22:0/i-22:0); Coenzyme A; Cytidine monophosphate; Cytidine triphosphate; Dihydroxyacetone phosphate; Glycerol 3-phosphate; Hydrogen Ion; LysoPA(16:0/0:0); NAD; NADH; PG(16:0/16:0); Phosphate; Pyrophosphate; Water

References:
PMID 16678169, PMID 21173190, PMID 22409430, PMID 16460752, PMID 24549054, PMID 7772607, PMID 14702039, PMID 17974005